AGORA2 Paenibacillus sp GM2: Peptide metabolism
Organism: Paenibacillus sp GM2
18 reactions and 4 genes.
Reactions are grouped by the subsystem they have in other AGORA2 strains.

reaction | equation | compartment | EC | gene rule | PMID
ALAASP1c: Hydrolysis of L-alanyl-L-aspartate | L-alanyl-L-aspartate + H2O ⇌ L-alanine + L-aspartate | cytoplasm | 3.4.11.23 | BN1360_RS21205 or BN1360_RS06695 or BN1360_RS09220 or BN1360_RS20995 | -
ALAGLN1c: Hydrolysis of L-alanyl-L-glutamine | L-alanyl-L-glutamine + H2O ⇌ L-alanine + L-glutamine | cytoplasm | 3.4.11.23 | BN1360_RS21205 or BN1360_RS09220 or BN1360_RS06695 or BN1360_RS20995 | -
ALAGLU1c: Hydrolysis of L-alanyl-L-glutamate | L-alanyl-L-glutamate + H2O ⇌ L-alanine + L-glutamate | cytoplasm | 3.4.11.23 | BN1360_RS21205 or BN1360_RS09220 or BN1360_RS06695 or BN1360_RS20995 | -
ALAGLY1c: Hydrolysis of L-alanylglycine | L-alanylglycine + H2O ⇌ L-alanine + Glycine | cytoplasm | 3.4.11.23 | BN1360_RS06695 or BN1360_RS09220 or BN1360_RS21205 or BN1360_RS20995 | -
ALAHIS1c: Hydrolysis of L-alanyl-L-histidine | L-alanyl-L-histidine + H2O ⇌ L-alanine + L-histidine | cytoplasm | 3.4.11.23 | BN1360_RS09220 or BN1360_RS06695 or BN1360_RS21205 or BN1360_RS20995 | -
ALALEU1c: Hydrolysis of L-alanyl-L-leucine | L-alanyl-L-leucine + H2O ⇌ L-alanine + L-leucine | cytoplasm | 3.4.11.23 | BN1360_RS09220 or BN1360_RS06695 or BN1360_RS21205 or BN1360_RS20995 | -
ALATHR1c: Hydrolysis of L-alanyl-L-threonine | L-alanyl-L-threonine + H2O ⇌ L-alanine + L-threonine | cytoplasm | 3.4.11.23 | BN1360_RS21205 or BN1360_RS06695 or BN1360_RS09220 or BN1360_RS20995 | -
METALA1c: Hydrolysis of L-methionyl-L-alanine | H2O + L-methionyl-L-alanine ⇌ L-alanine + L-methionine | cytoplasm | 3.4.11.23 | BN1360_RS09220 or BN1360_RS06695 or BN1360_RS21205 or BN1360_RS20995 | -
GLYMET1c: Hydrolysis of Glycyl-L-methionine | Glycyl-L-methionine + H2O ⇌ Glycine + L-methionine | cytoplasm | 3.4.11.23 | BN1360_RS09220 or BN1360_RS06695 or BN1360_RS21205 or BN1360_RS20995 | -
GLYASN1c: Hydrolysis of Glycyl-L-asparagine | Glycyl-L-asparagine + H2O ⇌ L-asparagine + Glycine | cytoplasm | 3.4.11.23 | BN1360_RS09220 or BN1360_RS06695 or BN1360_RS21205 or BN1360_RS20995 | -
GLYASP1c: Hydrolysis of Glycyl-L-aspartate | Glycyl-L-aspartate + H2O ⇌ L-aspartate + Glycine | cytoplasm | 3.4.11.23 | BN1360_RS09220 or BN1360_RS06695 or BN1360_RS21205 or BN1360_RS20995 | -
GLYGLN1c: Hydrolysis of Glycyl-L-glutamine | Glycyl-L-glutamine + H2O ⇌ L-glutamine + Glycine | cytoplasm | 3.4.11.23 | BN1360_RS21205 or BN1360_RS06695 or BN1360_RS09220 or BN1360_RS20995 | -
GLYGLU1c: Hydrolysis of Glycyl-L-glutamate | Glycyl-L-glutamate + H2O ⇌ L-glutamate + Glycine | cytoplasm | 3.4.11.23 | BN1360_RS21205 or BN1360_RS09220 or BN1360_RS06695 or BN1360_RS20995 | -
GLYLEUHYDROc: Hydrolysis of Glycylleucine | Glycylleucine + H2O ⇌ Glycine + L-leucine | cytoplasm | 3.4.11.2 | BN1360_RS06695 or BN1360_RS09220 or BN1360_RS21205 or BN1360_RS20995 | -
GLYPHEHYc: Hydrolysis of Glycylphenylalanine | Glycylphenylalanine + H2O ⇌ Glycine + L-phenylalanine | cytoplasm | 3.4.11.2 | BN1360_RS09220 or BN1360_RS06695 or BN1360_RS21205 or BN1360_RS20995 | -
GLYPROPRO1c: Hydrolysis of Prolylglycine | Glycylproline + H2O ⇌ Glycine + L-proline | cytoplasm | 3.4.13.18 | BN1360_RS21205 or BN1360_RS09220 or BN1360_RS06695 or BN1360_RS20995 | -
GLYTYR1c: Hydrolysis of Glycyl-L-tyrosine | Glycyl-L-tyrosine + H2O ⇌ Glycine + L-tyrosine | cytoplasm | 3.4.11.23 | BN1360_RS21205 or BN1360_RS09220 or BN1360_RS06695 or BN1360_RS20995 | -
AMPTASEGC: Gly-Cys aminopeptidase | Gly-Cys + H2O → L-cysteine + Glycine | cytoplasm | - | BN1360_RS09220 or BN1360_RS06695 or BN1360_RS21205 or BN1360_RS20995 | -

Genes: BN1360_RS21205, BN1360_RS06695, BN1360_RS09220, BN1360_RS20995